# Cardiolipin Biosynthesis CL(11:0/18:0/i-21:0/i-21:0) (SMP0185239)

Organism: Homo sapiens
Category: Metabolite Pathway / Metabolic

## Reactions among these elements
1. Dihydroxyacetone phosphate + NADH => Glycerol 3-phosphate + NAD; catalysed by Glycerol-3-phosphate dehydrogenase [NAD(+)], cytoplasmic (GPD1)

## Proteins
Glycerol-3-phosphate dehydrogenase [NAD(+)], cytoplasmic (GPD1, P21695); 1-Acyl-sn-glycerol-3-phosphate acyltransferase epsilon (AGPAT5, Q9NUQ2); Phosphatidate cytidylyltransferase 2 (CDS2, O95674); CDP-diacylglycerol--glycerol-3-phosphate 3-phosphatidyltransferase, mitochondrial (PGS1, Q32NB8); Phosphatidylglycerophosphatase and protein-tyrosine phosphatase 1 (PTPMT1, Q8WUK0); Cardiolipin synthase (CRLS1, Q9UJA2); Glycerol-3-phosphate acyltransferase

## Genes in the diagram
GPAM

## Metabolites
CDP-DG(i-21:0/i-21:0); Coenzyme A; Cytidine monophosphate; Cytidine triphosphate; Dihydroxyacetone phosphate; Glycerol 3-phosphate; Hydrogen Ion; NAD; NADH; PG(16:0/16:0); Phosphate; Pyrophosphate; Stearoyl-CoA; Undecanoyl-CoA; Water

## Description
Cardiolipin (CL) is an important component of the inner mitochondrial membrane where it constitutes about 20% of the total lipid composition. It is essential for the optimal function of numerous enzymes that are involved in mitochondrial energy metabolism (Wikipedia). Cardiolipin biosynthesis occurs mainly in the mitochondria, but there also exists an alternative synthesis route for CDP-diacylglycerol that takes place in the endoplasmic reticulum. This second route may supplement this pathway. All membrane-localized enzymes are coloured dark green in the image. First, dihydroxyacetone phosphate (or glycerone phosphate) from glycolysis is used by the cytosolic enzyme glycerol-3-phosphate dehydrogenase [NAD(+)] to synthesize sn-glycerol 3-phosphate. Second, the mitochondrial outer membrane enzyme glycerol-3-phosphate acyltransferase esterifies an acyl-group to the sn-1 position of sn-glycerol 3-phosphate to form 1-acyl-sn-glycerol 3-phosphate (lysophosphatidic acid or LPA). Third, the enzyme 1-acyl-sn-glycerol-3-phosphate acyltransferase converts LPA into phosphatidic acid (PA or 1,2-diacyl-sn-glycerol 3-phosphate) by esterifying an acyl-group to the sn-2 position of the glycerol backbone. PA is then transferred to the inner mitochondrial membrane to continue cardiolipin synthesis. Fourth, magnesium-dependent phosphatidate cytidylyltransferase catalyzes the conversion of PA into CDP-diacylglycerol. Fifth, CDP-diacylglycerol--glycerol-3-phosphate 3-phosphatidyltransferase synthesizes phosphatidylglycerophosphate (PGP). Sixth, phosphatidylglycerophosphatase and protein-tyrosine phosphatase dephosphorylates PGP to form phosphatidylglycerol (PG). Last, cardiolipin synthase catalyzes the synthesis of cardiolipin by transferring a phosphatidyl group from a second CDP-diacylglycerol to PG. It requires a divalent metal cation cofactor.

## References
PMID 16678169, PMID 21173190, PMID 22409430, PMID 18238778, PMID 24549054, PMID 7772607, PMID 14702039, PMID 17974005